One subsystem of Oscillatoria-nigro-viridis (paromita98/RECONSTRUCTION-OF-GENOME-SCALE-METABOLIC-MODEL), a genome-scale metabolic model of an organism or community that the file does not name: 4 reactions.

- NAD + Lithocholate <-> H+ + NADH + 3-Oxo-5beta-cholanate in the cytosol. 3alpha-Hydroxy-5beta-cholanate:NAD+ oxidoreductase (EC 1.1.1.52), no gene assigned.
- NAD + Cholate <-> H+ + NADH + (5beta,7alpha,12alpha)-7,12-dihydroxy-3-oxocholan-24-oate in the cytosol. 3,7,12-trioxo-5beta-cholanate dehydrogenase (EC 1.1.1.52), no gene assigned.
- NAD + Deoxycholate <-> H+ + NADH + (5beta,12alpha)-12-hydroxy-3-oxocholan-24-oate in the cytosol. 3alpha-hydroxycholanate dehydrogenase (NAD+) utilizing DCA (EC 1.1.1.52), no gene assigned.
- NAD [cytosol] + Cholate [extracellular space] <-> H+ [cytosol] + NADH [cytosol] + (5beta,7alpha,12alpha)-7,12-dihydroxy-3-oxocholan-24-oate [extracellular space]. 3-alpha hydroxysteroid dehydrogenase, NAD+ dependent (EC 1.1.1.52), no gene assigned.

Subsystem: BAI-PWY